Methane metabolism in Streptococcus ratti
Subsystem of 1341.5 (emmamglass/ProbioticsAndWomensHealth), a genome-scale metabolic model of Streptococcus ratti. It holds 6 reactions and 8 genes.
The model file names no subsystems; reactions are grouped by the subsystem or pathway that their identifiers have in BiGG, VMH, KEGG or MetaCyc, so a group may be only a fragment of its pathway.
Gene identifiers with a prefix, such as pgi:PG_0425, appear to be sequence matches in KEGG and can belong to other species.

1. S-FORMYLGLUTATHIONE-HYDROLASE-RXN, EC 3.1.2.12
   S-Formylglutathione + H2O <=> GSH + Formate + H+  (cytosol)
   Genes: pgi:PG_0425

2. Fructose-Bisphosphate Aldolase, Putative, EC 4.1.2.13
   Glycerone-phosphate + Glyceraldehyde3-phosphate <=> D-fructose-1,6-bisphosphate  (cytosol)
   Genes: srat:FY406_07380 or srat:FY406_05140 or srat:FY406_03820

3. Phosphofructokinase, EC 2.7.1.11
   ATP + D-fructose-6-phosphate <=> D-fructose-1,6-bisphosphate + ADP + H+  (cytosol)
   Genes: srat:FY406_09415

4. Fructose-1,6-Bisphosphatase, Putative / D-Fructose-1,6-Bisphosphate 1-Phosphohydrolase, Putative / Fbpase, Putative, EC 3.1.3.11
   H2O + D-fructose-1,6-bisphosphate <=> Phosphate + D-fructose-6-phosphate  (cytosol)
   Genes: srat:FY406_07000

5. 5,10-methylenetetrahydromethanopterin:glycine hydroxymethyltransferase, EC 2.1.2.-, 2.1.2.1
   H4MPT + L-Serine <=> 5,10-Methylenetetrahydromethanopterin + H2O + Glycine  (cytosol)
   Genes: srat:FY406_08950

6. (2S)-Lactyl-2-Diphospho-5'-Guanosine:7,8-Didemethyl-8-Hydroxy-5-Deazariboflavin Lactylphosphotransferase, EC 2.7.8.28
   7,8-didemethyl-8-hydroxy-5-deazariboflavin + lactyl-(2)-diphospho-(5')-guanosine => 10-[(2S,3S,4R)-5-{[(1S)-1-carboxylatoethyl phosphonato]oxy}-2,3,4-trihydroxypentyl]-8-hydroxy- 2,4-dioxo-2H,3H,4H,10H-pyrimido[4,5-b]quinolin-3-ide + H+ + GMP  (cytosol)
   Genes: msi:Msm_0974

Genes: pgi:PG_0425, srat:FY406_09415, srat:FY406_07000, srat:FY406_07380, srat:FY406_05140, srat:FY406_03820, srat:FY406_08950, msi:Msm_0974